One subsystem of S97_minglc_871_04-11-2021 (andreas-wagner-uzh/community-assembly-2022), a genome-scale metabolic model of an organism or community that the file does not name: 6 reactions.
The model file names no subsystems; reactions are grouped by the subsystem or pathway that their identifiers have in BiGG, VMH, KEGG or MetaCyc, so a group may be only a fragment of its pathway.

1. D-Mannose ketol-isomerase
   man <=> fru  (cytosol)

2. D-Glucitol:NAD+ 2-oxidoreductase
   NAD + sbt-D <=> NADH + H+ + fru  (cytosol)

3. D-Mannitol:NADP+ 2-oxidoreductase
   NADP + mnl <=> NADPH + H+ + fru  (cytosol)

4. D-Mannitol-1-phosphate phosphohydrolase
   H2O + mnl1p <=> Phosphate + mnl  (cytosol)

5. D-Fructose-2,6-bisphosphate 6-phosphohydrolase
   H2O + D-Fructose 2,6-bisphosphate => Phosphate + beta-D-Fructose 2-phosphate  (cytosol)

6. 3.1.3.46-RXN
   H2O + D-Fructose 2,6-bisphosphate => Phosphate + 6-O-phosphonato-beta-D-fructofuranose  (cytosol)

Subsystem: Fructose and mannose metabolism